xanthine and xanthosine salvage in an organism or community that the file does not name
Subsystem of bsubtilis (hollowjellyfish0405/GEM-Analysis-gapseq-AlphaGEM-Zebrafish), a genome-scale metabolic model of an organism or community that the file does not name. It holds 13 reactions and 7 genes.

reaction | equation | compartment | EC | gene rule | PMID
rxn01138_c0: Adenosine:phosphate alpha-D-ribosyltransferase | Phosphate + Adenosine <-> Adenine + Ribose 1-phosphate | cytosol | 2.4.2.1 | sp_O31726_O31726 or sp_O34925_O34925 or sp_P46354_P46354 | -
rxn01859_c0: Deoxyadenosine:orthophosphate ribosyltransferase | Phosphate + Deoxyadenosine <-> Adenine + deoxyribose-1-phosphate | cytosol | 2.4.2.1 | sp_O31726_O31726 or sp_O34925_O34925 or sp_P46354_P46354 | -
rxn01446_c0: Deoxyguanosine:orthophosphate ribosyltransferase | Phosphate + Deoxyguanosine <-> Guanine + deoxyribose-1-phosphate | cytosol | 2.4.2.2, 2.4.2.4 | sp_O31726_O31726 or sp_O34925_O34925 or sp_P39142_P39142 or sp_P46354_P46354 | -
rxn00915_c0: GMP:diphosphate 5-phospho-alpha-D-ribosyltransferase | PRPP + Guanine -> PPi + H+ + GMP | cytosol | 2.4.2.22 | sp_O34443_O34443 or sp_P37472_P37472 or sp_P42085_P42085 | -
rxn01548_c0: guanosine:phosphate alpha-D-ribosyltransferase | Phosphate + Guanosine <-> Ribose 1-phosphate + Guanine | cytosol | 2.4.2.1 | sp_O31726_O31726 or sp_O34925_O34925 or sp_P46354_P46354 | -
rxn01358_c0: inosine:phosphate alpha-D-ribosyltransferase | Phosphate + Inosine <-> Ribose 1-phosphate + HYXN | cytosol | 2.4.2.1 | sp_O31726_O31726 or sp_O34925_O34925 or sp_P46354_P46354 | -
rxn01985_c0: Deoxyinosine:orthophosphate ribosyltransferase | Phosphate + Deoxyinosine <-> HYXN + deoxyribose-1-phosphate | cytosol | 2.4.2.2, 2.4.2.4 | sp_O31726_O31726 or sp_O34925_O34925 or sp_P39142_P39142 or sp_P46354_P46354 | -
rxn01799_c0: deoxyuridine:orthophosphate 2-deoxy-D-ribosyltransferase | Phosphate + Deoxyuridine <-> Uracil + deoxyribose-1-phosphate | cytosol | 2.4.2.2, 2.4.2.4 | sp_O31726_O31726 or sp_O34925_O34925 or sp_P39142_P39142 or sp_P46354_P46354 | -
rxn01684_c0: purine-nucleoside:phosphate ribosyltransferase | Phosphate + Nebularine <-> Ribose 1-phosphate + Purine | cytosol | 2.4.2.1 | sp_O31726_O31726 or sp_O34925_O34925 or sp_P46354_P46354 | -
rxn01646_c0: N-Ribosylnicotinamide:orthophosphate ribosyltransferase | Phosphate + N-Ribosylnicotinamide -> H+ + Nicotinamide + Ribose 1-phosphate | cytosol | 2.4.2.1 | sp_O31726_O31726 or sp_O34925_O34925 or sp_P46354_P46354 | -
rxn01647_c0: Nicotinate D-ribonucleoside:orthophosphate ribosyltransferase | Phosphate + Nicotinate D-ribonucleoside -> H+ + Ribose 1-phosphate + Niacin | cytosol | 2.4.2.1 | sp_O31726_O31726 or sp_O34925_O34925 or sp_P46354_P46354 | -
rxn01649_c0: Xanthosine:orthophosphate ribosyltransferase | Phosphate + Xanthosine -> Ribose 1-phosphate + XAN | cytosol | 2.4.2.1 | sp_O31726_O31726 or sp_O34925_O34925 or sp_P46354_P46354 | -
rxn01544_c0: XMP:pyrophosphate phosphoribosyltransferase | PRPP + XAN -> PPi + H+ + XMP | cytosol | 2.4.2.22 | sp_P37472_P37472 or sp_P42085_P42085 | -